One subsystem of Lactobacillus equigenerosi strain NRIC 0697 (Tjmoutinho/Lactobacillus), a genome-scale metabolic model of Limosilactobacillus equigenerosi: 7 reactions and 4 genes.
The model file names no subsystems; reactions are grouped by the subsystem or pathway that their identifiers have in BiGG, VMH, KEGG or MetaCyc, so a group may be only a fragment of its pathway.

- H2O + NAD + 3-Methylsalicylaldehyde <=> NADH + 2 H+ + 3-Methylsalicylate in the cytosol. rxn04723 (EC 1.2.1.-), encoded by 417373_._4_._peg_._499.
- NAD + (2-Naphthyl)methanol <=> NADH + H+ + 2-Naphthaldehyde in the cytosol. (2-naphthyl)methanol:NAD+ oxidoreductase (EC 1.1.1.1), encoded by 417373_._4_._peg_._167 or 417373_._4_._peg_._412 or 417373_._4_._peg_._932.
- H2O + NAD + 2-Naphthaldehyde <=> NADH + 2 H+ + 2-Naphthoic acid in the cytosol. rxn04737 (EC 1.2.1.-), encoded by 417373_._4_._peg_._499.
- H2O + NAD + Salicylaldehyde <=> NADH + 2 H+ + SALC in the cytosol. salicylaldehyde:NAD+ oxidoreductase (EC 1.2.1.-, 1.2.1.65), encoded by 417373_._4_._peg_._499.
- NAD + 1-Naphthalenemethanol <=> NADH + H+ + 1-Naphthaldehyde in the cytosol. 1-hydroxymethylnaphthalene:NAD+ oxidoreductase (EC 1.1.1.1), encoded by 417373_._4_._peg_._167 or 417373_._4_._peg_._412 or 417373_._4_._peg_._932.
- H2O + NAD + 1-Naphthaldehyde <=> NADH + 2 H+ + 1-Naphthoic acid in the cytosol. rxn04727 (EC 1.2.1.-), encoded by 417373_._4_._peg_._499.
- H2O + NAD + 4-Hydroxymethylsalicylaldehyde <=> NADH + 2 H+ + 4-Hydroxymethylsalicylate in the cytosol. rxn04744 (EC 1.2.1.-), encoded by 417373_._4_._peg_._499.

Subsystem: Naphthalene degradation